Alternate Carbon, Levulinate Metabolism in an organism or community that the file does not name
Subsystem of SRR9206319.asm1 (Gibbons-Lab/2021_microbiome_course_data), a genome-scale metabolic model of an organism or community that the file does not name. It holds 7 reactions and 2 genes.
The model file names no subsystems; reactions are grouped by the subsystem or pathway that their identifiers have in BiGG, VMH, KEGG or MetaCyc, so a group may be only a fragment of its pathway.

1. Levulinate CoA ligase
   4 Oxopentanoate + ATP + CoA → 4 Oxopentanoyl CoA + AMP + Diphosphate  (cytosol)
   Genes: k141_303_5

2. 4 Oxopentanoyl CoA 4 dehydrogenase (NAD)
   4 Oxopentanoyl CoA + H+ + NADH → 4 Hydroxypentanoyl CoA + NAD+  (cytosol)
   Genes: k141_459_36

3. 4 Hydroxypentanoyl CoA kinase
   4 Hydroxypentanoyl CoA + ATP → 4 Phosphooxypentanoyl CoA + ADP + H+  (cytosol)

4. 4 (Phosphooxy pentanoyl CoA mutase
   4 Phosphooxypentanoyl CoA → 3 Pentenoyl CoA + Phosphate  (cytosol)

5. 4 (Phosphooxy pentanoyl CoA mutase
   3 Pentenoyl CoA ⇌ 2 Pentenoyl CoA  (cytosol)

6. 4 (Phosphooxy pentanoyl CoA mutase
   2 Pentenoyl CoA + H2O → 3-Hydroxypentoyl-CoA  (cytosol)

7. 4 Oxopentanoyl CoA 4 dehydrogenase (NADP)
   4 Oxopentanoyl CoA + H+ + NADPH → 4 Hydroxypentanoyl CoA + NADP+  (cytosol)
   Genes: k141_459_36